One subsystem of Path2Models BMID000000140373, a genome-scale metabolic model of Thermoplasma acidophilum (strain ATCC 25905 / DSM 1728 / JCM 9062 / NBRC 15155 / AMRC-C165): 2 reactions and 1 gene.
The model assigns no subsystems; reactions are grouped by the KEGG pathway of their KEGG reaction, so a group may be only a fragment of its pathway. Arrows are two-way because the pipeline did not curate directions.

- H(+) + NADH(2-) + 1-naphthaldehyde ⇌ (1-naphthyl)methanol + NAD(+) in the intracellular. 1-hydroxymethylnaphthalene:NAD+ oxidoreductase (EC 1.1.1.1), encoded by Ta0832m.
- H(+) + NADH(2-) + 2-naphthaldehyde ⇌ (2-naphthyl)methanol + NAD(+) in the intracellular. (2-naphthyl)methanol:NAD+ oxidoreductase (EC 1.1.1.1, 1.1.1.90), encoded by Ta0832m.

Subsystem: Naphthalene degradation